Glycine, serine and threonine metabolism in Enterobacter kobei
Subsystem of 208224.0 (lanl/friendlyNets), a genome-scale metabolic model of Enterobacter kobei. It holds 30 reactions and 39 genes.
The model file names no subsystems; reactions are grouped by the subsystem or pathway that their identifiers have in BiGG, VMH, KEGG or MetaCyc, so a group may be only a fragment of its pathway.

1. ATP:L-aspartate 4-phosphotransferase (rxn00337_c0), EC 2.7.2.4
   ATP + L-Aspartate <-> 4-Phospho-L-aspartate + ADP  (cytosol)
   Genes: WP_014882095.1 or LCD42_RS21405 [WP_023338878.1] or thrA [WP_014882481.1]

2. L-Aspartate-4-semialdehyde:NADP+ oxidoreductase (phosphorylating) (rxn01643_c0), EC 1.2.1.11
   NADPH + H+ + 4-Phospho-L-aspartate -> NADP + Phosphate + L-Aspartate4-semialdehyde  (cytosol)
   Genes: asd [WP_023331502.1] or WP_038421177.1

3. L-Homoserine:NAD+ oxidoreductase (rxn01301_c0), EC 1.1.1.3
   L-Homoserine + NAD <-> NADH + H+ + L-Aspartate4-semialdehyde  (cytosol)
   Genes: LCD42_RS21405 [WP_023338878.1] or thrA [WP_014882481.1]

4. L-Homoserine:NADP+ oxidoreductase (rxn01302_c0), EC 1.1.1.3
   NADP + L-Homoserine <-> NADPH + H+ + L-Aspartate4-semialdehyde  (cytosol)
   Genes: LCD42_RS21405 [WP_023338878.1] or thrA [WP_014882481.1]

5. ATP:(R)-glycerate 3-phosphotransferase (rxn01102_c0), EC 2.7.1.31
   Glycerate + ATP -> 3-Phosphoglycerate + ADP + H+  (cytosol)
   Genes: WP_014885051.1

6. 3-Phospho-D-glycerate:NAD+ 2-oxidoreductase (rxn01101_c0), EC 1.1.1.95
   NAD + 3-Phosphoglycerate <-> 3-Phosphonooxypyruvate + NADH + H+  (cytosol)
   Genes: serA [WP_014885150.1]

7. 3-Phosphoserine:2-oxoglutarate aminotransferase (rxn02914_c0), EC 2.6.1.52
   2-Oxoglutarate + phosphoserine <-> L-Glutamate + 3-Phosphonooxypyruvate  (cytosol)
   Genes: serC [WP_014883217.1]

8. Aminoacetone:oxygen oxidoreductase(deaminating)(flavin-containing) (rxn01833_c0), EC 1.4.3.21, 1.4.3.4
   Aminoacetone + H2O + O2 -> 2-Oxopropanal + NH3 + H2O2  (cytosol)
   Genes: WP_014883745.1 or WP_023338290.1

9. ATP:L-homoserine O-phosphotransferase (rxn01300_c0), EC 2.7.1.39
   ATP + L-Homoserine -> O-Phospho-L-homoserine + ADP + H+  (cytosol)
   Genes: WP_014882482.1

10. O-phospho-L-homoserine phosphate-lyase (adding water;L-threonine-forming) (rxn01069_c0), EC 4.2.3.1, 4.2.99.2
   H2O + O-Phospho-L-homoserine -> Phosphate + L-Threonine  (cytosol)
   Genes: thrC [WP_023332051.1]

11. L-threonine ammonia-lyase (2-oxobutanoate-forming) (rxn00737_c0), EC 4.3.1.19
   L-Threonine -> 2-Oxobutyrate + NH3  (cytosol)
   Genes: WP_014885344.1 or ilvA [WP_014885675.1]

12. L-Threonine:NAD+ oxidoreductase (rxn01068_c0), EC 1.1.1.103
   NAD + L-Threonine <-> NADH + H+ + L-2-Amino-acetoacetate  (cytosol)
   Genes: WP_014882001.1

13. L-threonine acetaldehyde-lyase (glycine-forming) (rxn00541_c0), EC 4.1.2.5
   L-Threonine <-> Glycine + Acetaldehyde  (cytosol)
   Genes: WP_023336999.1

14. 5,10-Methylenetetrahydrofolate:glycine hydroxymethyltransferase (rxn00692_c0), EC 2.1.2.1
   H2O + Glycine + 5-10-Methylenetetrahydrofolate <-> Tetrahydrofolate + L-Serine  (cytosol)
   Genes: WP_008502165.1

15. L-serine ammonia-lyase (rxn00165_c0), EC 4.2.1.13, 4.3.1.17, 4.3.1.19
   L-Serine -> NH3 + Pyruvate  (cytosol)
   Genes: WP_014885344.1 or ilvA [WP_014885675.1] or ((sdaB [WP_014885062.1] or sdaA [WP_023330634.1]) and (sdaB [WP_014885062.1] or sdaA [WP_023330634.1]))

16. L-Serine:pyruvate aminotransferase (rxn00422_c0), EC 2.6.1.51
   Pyruvate + L-Serine <-> Hydroxypyruvate + L-Alanine  (cytosol)
   Genes: WP_023337063.1

17. D-Glycerate:NAD+ 2-oxidoreductase (rxn01011_c0), EC 1.1.1.26, 1.1.1.29, 1.1.1.81
   NAD + Glycerate <-> NADH + H+ + Hydroxypyruvate  (cytosol)
   Genes: WP_023332669.1

18. L-serine hydro-lyase [adding 1-C-(indol-3-yl)glycerol 3-phosphate; L-tryptophan and glyceraldehyde-3-phosphate-forming] (rxn01964_c0), EC 4.2.1.20
   L-Serine + Indoleglycerol phosphate -> H2O + L-Tryptophan + Glyceraldehyde3-phosphate  (cytosol)
   Genes: trpB [WP_014884100.1] and WP_014884101.1

19. L-serine hydro-lyase (adding homocysteine; L-cystathionine-forming) (rxn15167_c0), EC 4.2.1.22
   L-Serine + Homocysteine <-> (2R)-2-azaniumyl-4-{[(2R)-2-azaniumyl-2-carboxylatoethyl]sulfanyl}butanoate + H2O  (cytosol)
   Genes: WP_023337177.1

20. S-aminomethyldihydrolipoylprotein:(6S)-tetrahydrofolate aminomethyltransferase (ammonia-forming) (rxn06600_c0), EC 2.1.2.10
   Tetrahydrofolate + S-Aminomethyldihydrolipoylprotein -> NH3 + 5-10-Methylenetetrahydrofolate + Dihydrolipolprotein  (cytosol)
   Genes: gcvH [WP_014885143.1] and WP_023337731.1

21. dihydrolipoylprotein:NAD+ oxidoreductase (rxn06493_c0), EC 1.8.1.4
   Dihydrolipolprotein + NAD <-> Lipoylprotein + NADH + H+  (cytosol)
   Genes: WP_014882568.1

22. glycine:lipoylprotein oxidoreductase (decarboxylating and acceptor-aminomethylating) (rxn06377_c0), EC 1.4.4.2
   Glycine + H+ + Lipoylprotein -> S-Aminomethyldihydrolipoylprotein + CO2  (cytosol)
   Genes: WP_023331246.1

23. L-Allothreonine acetaldehyde-lyase (rxn04142_c0), EC 4.1.2.48, 4.1.2.49, 4.1.2.5
   L-Allothreonine <-> Glycine + Acetaldehyde  (cytosol)
   Genes: WP_023336999.1

24. Acetyl-CoA:glycine C-acetyltransferase (rxn00274_c0), EC 2.3.1.29
   Acetyl-CoA + Glycine -> CoA + L-2-Amino-acetoacetate  (cytosol)
   Genes: WP_014882000.1

25. O-phospho-L-serine phosphohydrolase (rxn00420_c0), EC 3.1.3.3
   phosphoserine + H2O -> Phosphate + L-Serine  (cytosol)
   Genes: serB [WP_008502066.1]

26. L-cystathionine cysteine-lyase (deaminating; 2-oxobutanoate-forming) (rxn00742_c0), EC 4.4.1.1
   H2O + Cystathionine -> NH3 + L-Cysteine + 2-Oxobutyrate  (cytosol)
   Genes: WP_023338267.1

27. D-serine ammonia-lyase (rxn00166_c0), EC 4.3.1.18
   D-Serine -> NH3 + Pyruvate  (cytosol)
   Genes: WP_014881921.1

28. choline dehydrogenase (rxn10770_c0), EC 1.1.1.1
   NAD + Choline <-> NADH + H+ + Betaine aldehyde  (cytosol)
   Genes: WP_014881906.1 or WP_014884165.1 or WP_014882909.1 or WP_014885407.1 or WP_023337332.1 or WP_023336878.1

29. p-cumic alcohol:NAD+ oxidoreductase (rxn01867_c0), EC 1.2.1.8
   Betaine aldehyde + H2O + NAD -> BET + NADH + 2 H+  (cytosol)
   Genes: WP_023336879.1

30. p-Cumic alcohol:NADP+ oxidoreductase (rxn01868_c0), EC 1.2.1.8
   H2O + NADP + Betaine aldehyde -> NADPH + 2 H+ + BET  (cytosol)
   Genes: WP_023336879.1

Genes: WP_023336879.1, WP_014885344.1, ilvA, sdaB, sdaA, WP_014882568.1, WP_014882095.1, LCD42_RS21405, thrA, WP_014885051.1, WP_008502165.1, WP_014883745.1, WP_023338290.1, asd, WP_038421177.1, WP_023337063.1, WP_014882482.1, serB, thrC, WP_023331246.1, serA, gcvH, WP_023337731.1, WP_014882001.1, WP_023338267.1, WP_014881921.1, WP_023336999.1, WP_023332669.1, WP_014881906.1, WP_014884165.1, WP_014882909.1, WP_014885407.1, WP_023337332.1, WP_023336878.1, trpB, WP_014884101.1, WP_014882000.1, serC, WP_023337177.1